KBase model GCF_000023225.1: Transport, Inner Membrane
Organism: Desulfomicrobium baculatum DSM 4028
25 reactions and 65 genes.
The model file names no subsystems; reactions are grouped by the subsystem or pathway that their identifiers have in BiGG, VMH, KEGG or MetaCyc, so a group may be only a fragment of its pathway.

- H2O [cytosol] + ATP [cytosol] + Cbl [extracellular space] => ADP [cytosol] + Phosphate [cytosol] + H+ [cytosol] + Cbl [cytosol]. Cob(1)alamin transport via ABC system (EC 3.6.3.33), encoded by DBAC_RS08595 and DBAC_RS08590 and DBAC_RS08585.
- Phosphoenolpyruvate [cytosol] + GLUM [extracellular space] <=> Pyruvate [cytosol] + D-Glucosamine phosphate [cytosol]. D-glucosamine transport via PEP:Pyr PTS, encoded by DBAC_RS16570.
- Phosphoenolpyruvate [cytosol] + D-Fructose [extracellular space] <=> Pyruvate [cytosol] + D-fructose-1-phosphate [cytosol]. D-fructose transport via PEP:Pyr PTS, encoded by DBAC_RS16570.
- Phosphoenolpyruvate [cytosol] + D-Mannitol [extracellular space] <=> Pyruvate [cytosol] + D-mannitol-1-phosphate [cytosol]. mannitol transport via PEP:Pyr PTS, encoded by DBAC_RS16570.
- Phosphoenolpyruvate [cytosol] + Maltose [extracellular space] <=> Pyruvate [cytosol] + maltose-6-phosphate [cytosol]. maltose transport via PEP:Pyr PTS, encoded by DBAC_RS16570.
- Phosphoenolpyruvate [cytosol] + Sucrose [extracellular space] <=> Pyruvate [cytosol] + 6-Phosphosucrose [cytosol]. sucrose transport via PEP:Pyr PTS, encoded by DBAC_RS16570.
- Phosphoenolpyruvate [cytosol] + Dulcose [extracellular space] <=> Pyruvate [cytosol] + Galactitol 1-phosphate [cytosol]. Galactitol transport via PEP:Pyr PTS, encoded by DBAC_RS16570.
- Phosphoenolpyruvate [cytosol] + N-Acetyl-D-glucosamine [extracellular space] <=> Pyruvate [cytosol] + N-Acetyl-D-glucosamine 6-phosphate [cytosol]. N-Acetyl-D-glucosamine transport via PEP:Pyr PTS, encoded by DBAC_RS16570.
- Phosphoenolpyruvate [cytosol] + Ursin [extracellular space] <=> Pyruvate [cytosol] + Arbutin-6P [cytosol]. arbutin transport via PEP:Pyr PTS, encoded by DBAC_RS16570.
- Phosphoenolpyruvate [cytosol] + Sorbitol [extracellular space] <=> Pyruvate [cytosol] + Sorbitol 6-phosphate [cytosol]. D-sorbitol transport via PEP:Pyr PTS, encoded by DBAC_RS16570.
- Phosphoenolpyruvate [cytosol] + D-Mannose [extracellular space] <=> Pyruvate [cytosol] + D-mannose-6-phosphate [cytosol]. D-mannose transport via PEP:Pyr PTS, encoded by DBAC_RS00730 and DBAC_RS16570.
- D-Glucose [extracellular space] + Phosphoenolpyruvate [cytosol] <=> Pyruvate [cytosol] + D-glucose-6-phosphate [cytosol]. D-glucose transport via PEP:Pyr PTS, encoded by DBAC_RS16570.
- Phosphoenolpyruvate [cytosol] + TRHL [extracellular space] <=> Pyruvate [cytosol] + Trehalose 6-phosphate [cytosol]. trehalose transport via PEP:Pyr PTS, encoded by DBAC_RS16570.
- H2O [cytosol] + ATP [cytosol] + Glycerol-3-phosphate [extracellular space] => ADP [cytosol] + Phosphate [cytosol] + H+ [cytosol] + Glycerol-3-phosphate [cytosol]. ATP phosphohydrolase (glycerol-3-phosphate-importing) (EC 3.6.3.20, 7.6.2.j), encoded by DBAC_RS07230 or (DBAC_RS07250 and DBAC_RS07235).
- H2O [cytosol] + ATP [cytosol] + L-Leucine [extracellular space] => ADP [cytosol] + Phosphate [cytosol] + H+ [cytosol] + L-Leucine [cytosol]. nonpolar-amino-acid-transporting ATPase (EC 3.6.3.22), encoded by (DBAC_RS06165 and DBAC_RS05100 and DBAC_RS11450 and DBAC_RS12505 and DBAC_RS02680 and DBAC_RS16030 and DBAC_RS03160) or (DBAC_RS03140 and DBAC_RS02700 and DBAC_RS07040 and DBAC_RS16050 and DBAC_RS05080 and DBAC_RS12525 and DBAC_RS06145) or (DBAC_RS12515 and DBAC_RS03150 and DBAC_RS16040 and DBAC_RS11440 and DBAC_RS02690 and DBAC_RS14410 and DBAC_RS05090 and DBAC_RS06155 and DBAC_RS07055) or (DBAC_RS03155 and DBAC_RS02685 and DBAC_RS05095 and DBAC_RS11425 and DBAC_RS07050 and DBAC_RS16035 and DBAC_RS12510 and DBAC_RS06160) or (DBAC_RS02695 and DBAC_RS03145 and DBAC_RS07060 and DBAC_RS11435 and DBAC_RS06150 and DBAC_RS12520 and DBAC_RS16045 and DBAC_RS05085).
- L-Arginine [extracellular space] + Ornithine [cytosol] <=> L-Arginine [cytosol] + Ornithine [extracellular space]. arginine/ornithine antiporter, encoded by DBAC_RS10870.
- H2O [cytosol] + ATP [cytosol] + Spermidine [extracellular space] => ADP [cytosol] + Phosphate [cytosol] + H+ [cytosol] + Spermidine [cytosol]. spermidine transport via ABC system (EC 3.6.3.31), encoded by DBAC_RS09250 and DBAC_RS09265 and DBAC_RS08855 and DBAC_RS08865 and DBAC_RS10040 and DBAC_RS08870 and DBAC_RS10055 and DBAC_RS10045 and DBAC_RS09260 and DBAC_RS08860 and DBAC_RS10050 and DBAC_RS09255.
- H2O [cytosol] + ATP [cytosol] + Putrescine [extracellular space] => ADP [cytosol] + Phosphate [cytosol] + H+ [cytosol] + Putrescine [cytosol]. putrescine transport via ABC system (EC 3.6.3.31), encoded by DBAC_RS09250 and DBAC_RS09265 and DBAC_RS08865 and DBAC_RS08855 and DBAC_RS09260 and DBAC_RS08870 and DBAC_RS10055 and DBAC_RS10045 and DBAC_RS10040 and DBAC_RS08860 and DBAC_RS10050 and DBAC_RS09255.
- H2O [cytosol] + ATP [cytosol] + BET [extracellular space] => ADP [cytosol] + Phosphate [cytosol] + H+ [cytosol] + BET [cytosol]. Glycine betaine transport via ABC system (EC 3.A.1.12.-), encoded by (DBAC_RS16600 and DBAC_RS16590 and DBAC_RS16595) or DBAC_RS14135 or DBAC_RS16600.
- H2O [cytosol] + ATP [cytosol] + L-Proline [extracellular space] => ADP [cytosol] + Phosphate [cytosol] + H+ [cytosol] + L-Proline [cytosol]. nonpolar-amino-acid-transporting ATPase (EC 3.6.3.22), encoded by DBAC_RS14135.
- H2O [cytosol] + ATP [cytosol] + crotonobetaine [extracellular space] => ADP [cytosol] + Phosphate [cytosol] + H+ [cytosol] + crotonobetaine [cytosol]. Crotono-betaine ABC transport, encoded by DBAC_RS16600 and DBAC_RS16590 and DBAC_RS16595.
- H2O [cytosol] + ATP [cytosol] + L-Isoleucine [extracellular space] => ADP [cytosol] + Phosphate [cytosol] + H+ [cytosol] + L-Isoleucine [cytosol]. nonpolar-amino-acid-transporting ATPase (EC 3.6.3.22), encoded by (DBAC_RS06165 and DBAC_RS05100 and DBAC_RS11450 and DBAC_RS12505 and DBAC_RS16030 and DBAC_RS02680 and DBAC_RS03160) or (DBAC_RS03140 and DBAC_RS02700 and DBAC_RS07040 and DBAC_RS16050 and DBAC_RS05080 and DBAC_RS12525 and DBAC_RS06145) or (DBAC_RS12515 and DBAC_RS03150 and DBAC_RS16040 and DBAC_RS11440 and DBAC_RS02690 and DBAC_RS14410 and DBAC_RS05090 and DBAC_RS06155 and DBAC_RS07055) or (DBAC_RS03155 and DBAC_RS02685 and DBAC_RS05095 and DBAC_RS11425 and DBAC_RS07050 and DBAC_RS16035 and DBAC_RS12510 and DBAC_RS06160) or (DBAC_RS02695 and DBAC_RS03145 and DBAC_RS07060 and DBAC_RS11435 and DBAC_RS06150 and DBAC_RS12520 and DBAC_RS16045 and DBAC_RS05085).
- H2O [cytosol] + ATP [cytosol] + L-Glutamine [extracellular space] => ADP [cytosol] + Phosphate [cytosol] + L-Glutamine [cytosol] + H+ [cytosol]. ATP phosphohydrolase (polar-amino-acid-importing) (EC 3.6.3.21, 7.4.2.1), encoded by DBAC_RS11870.
- H2O [cytosol] + ATP [cytosol] + L-Valine [extracellular space] => ADP [cytosol] + Phosphate [cytosol] + H+ [cytosol] + L-Valine [cytosol]. nonpolar-amino-acid-transporting ATPase (EC 3.6.3.22), encoded by (DBAC_RS06165 and DBAC_RS05100 and DBAC_RS11450 and DBAC_RS12505 and DBAC_RS02680 and DBAC_RS16030 and DBAC_RS03160) or (DBAC_RS03140 and DBAC_RS02700 and DBAC_RS07040 and DBAC_RS16050 and DBAC_RS05080 and DBAC_RS12525 and DBAC_RS06145) or (DBAC_RS12515 and DBAC_RS03150 and DBAC_RS16040 and DBAC_RS11440 and DBAC_RS02690 and DBAC_RS14410 and DBAC_RS05090 and DBAC_RS06155 and DBAC_RS07055) or (DBAC_RS03155 and DBAC_RS02685 and DBAC_RS05095 and DBAC_RS11425 and DBAC_RS07050 and DBAC_RS12510 and DBAC_RS16035 and DBAC_RS06160) or (DBAC_RS02695 and DBAC_RS03145 and DBAC_RS07060 and DBAC_RS11435 and DBAC_RS06150 and DBAC_RS12520 and DBAC_RS16045 and DBAC_RS05085).
- Mn2+ [extracellular space] + H+ [extracellular space] => Mn2+ [cytosol] + H+ [cytosol]. manganese transport in via proton symport (EC 2.A.55.-.-), no gene assigned.